# Cardiolipin Biosynthesis CL(18:1(9Z)/14:0/20:3(11Z,14Z,17Z)/18:2(9Z,12Z)) (SMP0651841)

Organism: Rattus norvegicus
Category: Metabolite Pathway / Metabolic
Propagated by homology from SMP0213960

## Description
Cardiolipin (CL) is an important component of the inner mitochondrial membrane where it constitutes about 20% of the total lipid composition. It is essential for the optimal function of numerous enzymes that are involved in mitochondrial energy metabolism (Wikipedia). Cardiolipin biosynthesis occurs mainly in the mitochondria, but there also exists an alternative synthesis route for CDP-diacylglycerol that takes place in the endoplasmic reticulum. This second route may supplement this pathway. All membrane-localized enzymes are coloured dark green in the image. First, dihydroxyacetone phosphate (or glycerone phosphate) from glycolysis is used by the cytosolic enzyme glycerol-3-phosphate dehydrogenase [NAD(+)] to synthesize sn-glycerol 3-phosphate. Second, the mitochondrial outer membrane enzyme glycerol-3-phosphate acyltransferase esterifies an acyl-group to the sn-1 position of sn-glycerol 3-phosphate to form 1-acyl-sn-glycerol 3-phosphate (lysophosphatidic acid or LPA). Third, the enzyme 1-acyl-sn-glycerol-3-phosphate acyltransferase converts LPA into phosphatidic acid (PA or 1,2-diacyl-sn-glycerol 3-phosphate) by esterifying an acyl-group to the sn-2 position of the glycerol backbone. PA is then transferred to the inner mitochondrial membrane to continue cardiolipin synthesis. Fourth, magnesium-dependent phosphatidate cytidylyltransferase catalyzes the conversion of PA into CDP-diacylglycerol. Fifth, CDP-diacylglycerol--glycerol-3-phosphate 3-phosphatidyltransferase synthesizes phosphatidylglycerophosphate (PGP). Sixth, phosphatidylglycerophosphatase and protein-tyrosine phosphatase dephosphorylates PGP to form phosphatidylglycerol (PG). Last, cardiolipin synthase catalyzes the synthesis of cardiolipin by transferring a phosphatidyl group from a second CDP-diacylglycerol to PG. It requires a divalent metal cation cofactor.

## References
PMID 15057822, PMID 22673903, PMID 15489334, PMID 15632090